Cardiolipin Biosynthesis CL(16:0/18:1(9Z)/20:3(11Z,14Z,17Z)/22:5(4Z,7Z,10Z,13Z,16Z)) (SMP0637152)

Organism: Rattus norvegicus
Category: Metabolite Pathway / Metabolic
Propagated by homology from SMP02

Summary
Cardiolipin (CL) is an important component of the inner mitochondrial membrane where it constitutes about 20% of the total lipid composition. It is essential for the optimal function of numerous enzymes that are involved in mitochondrial energy metabolism (Wikipedia). Cardiolipin biosynthesis occurs mainly in the mitochondria, but there also exists an alternative synthesis route for CDP-diacylglycerol that takes place in the endoplasmic reticulum. This second route may supplement this pathway. All membrane-localized enzymes are coloured dark green in the image. First, dihydroxyacetone phosphate (or glycerone phosphate) from glycolysis is used by the cytosolic enzyme glycerol-3-phosphate dehydrogenase [NAD(+)] to synthesize sn-glycerol 3-phosphate. Second, the mitochondrial outer membrane enzyme glycerol-3-phosphate acyltransferase esterifies an acyl-group to the sn-1 position of sn-glycerol 3-phosphate to form 1-acyl-sn-glycerol 3-phosphate (lysophosphatidic acid or LPA). Third, the enzyme 1-acyl-sn-glycerol-3-phosphate acyltransferase converts LPA into phosphatidic acid (PA or 1,2-diacyl-sn-glycerol 3-phosphate) by esterifying an acyl-group to the sn-2 position of the glycerol backbone. PA is then transferred to the inner mitochondrial membrane to continue cardiolipin synthesis. Fourth, magnesium-dependent phosphatidate cytidylyltransferase catalyzes the conversion of PA into CDP-diacylglycerol. Fifth, CDP-diacylglycerol--glycerol-3-phosphate 3-phosphatidyltransferase synthesizes phosphatidylglycerophosphate (PGP). Sixth, phosphatidylglycerophosphatase and protein-tyrosine phosphatase dephosphorylates PGP to form phosphatidylglycerol (PG). Last, cardiolipin synthase catalyzes the synthesis of cardiolipin by transferring a phosphatidyl group from a second CDP-diacylglycerol to PG. It requires a divalent metal cation cofactor.

References
PMID 15057822, PMID 22673903, PMID 15489334, PMID 15632090